Galactose metabolism in Alistipes shahii WAL 8301
Subsystem of EMBL GEMs Alistipes shahii WAL 8301, a genome-scale metabolic model of Alistipes shahii WAL 8301. It holds 4 reactions and 2 genes.
The model file names no subsystems; reactions are grouped by the subsystem or pathway that their identifiers have in BiGG, VMH, KEGG or MetaCyc, so a group may be only a fragment of its pathway.

reaction | equation | compartment | EC | gene rule | PMID
GALT: Galactose 1 phosphate uridylyltransferase | Alpha-D-Galactose 1-phosphate + H+ + UTP <-> Diphosphate + UDPgalactose | cytosol | 2.7.7.64 | - | -
RAFGH: Raffinose galactohydrolase | H2O + Raffinose -> D-Galactose + Sucrose | cytosol | 3.2.1.22 | NQ492_RS07300 [WP_015546947_1] | -
GLCAASE3: Beta-glucuronidase (tryptophanyl) | H2O + Tryptophanyl-beta-D-glucuronide -> D-Glucuronate + H+ + L-Tryptophan | cytosol | - | WP_083810201.1 | -
GLCURT: Glucuronosyltransferase (tryptophanyl) | L-Tryptophan + UDP-D-glucuronate <-> UDP + Tryptophanyl-beta-D-glucuronide | cytosol | - | - | -